One subsystem of Genome-scale model of Yarrowia lipolytica W29 (yhong075-sketch/iyali26_gem), a genome-scale metabolic model of Yarrowia lipolytica: 14 reactions and 17 genes.

1. catalase, EC 1.11.1.6
   2 hydrogen peroxide => 2 H2O + oxygen  (cytoplasm)
   Genes: COBRAProtein227 or YALI1_E41251g or YALI1_F38629g
   Rhea 20309, 20310; KEGG R00009; MetaNetX MNXR96455

2. catalase, EC 1.11.1.6
   2 hydrogen peroxide => oxygen + 2 H2O  (peroxisome)
   Genes: COBRAProtein227 or YALI1_E41251g or YALI1_F38629g
   Rhea 20309, 20310; KEGG R00009; MetaNetX MNXR96455

3. cis-aconitate(3-) to isocitrate, EC 4.2.1.3, 4.2.1.-
   H2O + cis-aconitate <=> isocitrate  (mitochondria)
   Genes: YALI1_D11984g
   MetaNetX MNXR173260

4. glycine cleavage system, EC 1.8.1.4, 2.1.2.10
   NAD + THF + L-glycine => NADH + CO2 + 5,10-methylenetetrahydrofolate + ammonium  (mitochondria)
   Genes: COBRAProtein387 and YALI1_F04082g and YALI1_D26360g and COBRAProtein385
   MetaNetX MNXR188141

5. isocitrate lyase, EC 4.1.3.1, 4.1.3.30
   isocitrate => glyoxylate + succinate  (cytoplasm)
   Genes: COBRAProtein452 or COBRAProtein453
   KEGG R00479; MetaNetX MNXR191123

6. malate synthase, EC 2.3.3.9
   H2O + acetyl-CoA + glyoxylate => CoA + (S)-malate  (cytoplasm)
   Genes: YALI1_D24249g or YALI1_E18927g
   Rhea 18181, 18182; KEGG R00472; MetaNetX MNXR188337

7. malate dehydrogenase, cytoplasmic, EC 1.1.1.37
   NAD + (S)-malate <=> NADH + oxaloacetate  (cytoplasm)
   Genes: COBRAProtein481

8. malate dehydrogenase, EC 1.1.1.37
   NAD + (S)-malate <=> NADH + oxaloacetate  (mitochondria)
   Genes: YALI1_D20676g or COBRAProtein481
   Rhea 21432, 21433; KEGG R00342; MetaNetX MNXR101439

9. citrate synthase, EC 2.3.3.1, 2.3.3.16, 2.3.3.5
   H2O + acetyl-CoA + oxaloacetate => CoA + citrate  (mitochondria)
   Genes: COBRAProtein34 or COBRAProtein35
   MetaNetX MNXR190844

10. Glycolate:oxygen 2-oxidoreductase, EC 1.1.3.15
   oxygen + Glycolate + H+_p+1 => glyoxylate + hydrogen peroxide  (cytoplasm)
   Genes: COBRAProtein1028
   Rhea 25311, 25312; KEGG R00475; MetaNetX MNXR100338

11. Glycolate:oxygen 2-oxidoreductase, EC 1.1.3.15
   oxygen + Glycolate => glyoxylate + Hydrogen peroxide  (peroxisome)
   Genes: COBRAProtein1028
   MetaNetX MNXR180399

12. malate synthase, EC 2.3.3.9
   acetyl-CoA + H2O + glyoxylate => CoA + (S)-malate  (peroxisome)
   Genes: YALI1_D24249g or YALI1_E18927g
   Rhea 18181, 18182; KEGG R00472; MetaNetX MNXR188337

13. malate dehydrogenase, peroxisomal, EC 1.1.1.37
   NAD + (S)-malate <=> NADH + oxaloacetate  (peroxisome)
   Genes: YALI1_D20676g or COBRAProtein481
   Rhea 21432, 21433; KEGG R00342; MetaNetX MNXR101439

14. citrate synthase, peroxisomal, EC 2.3.3.1, 2.3.3.16, 2.3.3.5
   acetyl-CoA + oxaloacetate + H2O => CoA + citrate  (peroxisome)
   Genes: COBRAProtein34 or COBRAProtein35
   Rhea 16845, 16846; KEGG R00351; MetaNetX MNXR190844

Genes: COBRAProtein227, YALI1_E41251g, YALI1_F38629g, YALI1_D11984g, COBRAProtein34, COBRAProtein35, COBRAProtein387, YALI1_F04082g, YALI1_D26360g, COBRAProtein385, COBRAProtein452, COBRAProtein453, YALI1_D20676g, COBRAProtein481, YALI1_D24249g, YALI1_E18927g, COBRAProtein1028

Subsystem: Glyoxylate and dicarboxylate metabolism